Cardiolipin Biosynthesis CL(a-13:0/i-16:0/23:0/a-25:0) (SMP0513548)

Organism: Mus musculus
Category: Metabolite Pathway / Metabolic

Summary
Cardiolipin (CL) is an important component of the inner mitochondrial membrane where it constitutes about 20% of the total lipid composition. It is essential for the optimal function of numerous enzymes that are involved in mitochondrial energy metabolism (Wikipedia). Cardiolipin biosynthesis occurs mainly in the mitochondria, but there also exists an alternative synthesis route for CDP-diacylglycerol that takes place in the endoplasmic reticulum. This second route may supplement this pathway. All membrane-localized enzymes are coloured dark green in the image. First, dihydroxyacetone phosphate (or glycerone phosphate) from glycolysis is used by the cytosolic enzyme glycerol-3-phosphate dehydrogenase [NAD(+)] to synthesize sn-glycerol 3-phosphate. Second, the mitochondrial outer membrane enzyme glycerol-3-phosphate acyltransferase esterifies an acyl-group to the sn-1 position of sn-glycerol 3-phosphate to form 1-acyl-sn-glycerol 3-phosphate (lysophosphatidic acid or LPA). Third, the enzyme 1-acyl-sn-glycerol-3-phosphate acyltransferase converts LPA into phosphatidic acid (PA or 1,2-diacyl-sn-glycerol 3-phosphate) by esterifying an acyl-group to the sn-2 position of the glycerol backbone. PA is then transferred to the inner mitochondrial membrane to continue cardiolipin synthesis. Fourth, magnesium-dependent phosphatidate cytidylyltransferase catalyzes the conversion of PA into CDP-diacylglycerol. Fifth, CDP-diacylglycerol--glycerol-3-phosphate 3-phosphatidyltransferase synthesizes phosphatidylglycerophosphate (PGP). Sixth, phosphatidylglycerophosphatase and protein-tyrosine phosphatase dephosphorylates PGP to form phosphatidylglycerol (PG). Last, cardiolipin synthase catalyzes the synthesis of cardiolipin by transferring a phosphatidyl group from a second CDP-diacylglycerol to PG. It requires a divalent metal cation cofactor.

Reactions among these elements
1. Dihydroxyacetone phosphate + NADH => Glycerol 3-phosphate + NAD; catalysed by Glycerol-3-phosphate dehydrogenase [NAD(+)], cytoplasmic (Gpd1)
2. Anteisotridecanoyl-CoA + Glycerol 3-phosphate => Coenzyme A + LysoPA(a-13:0/0:0); catalysed by Glycerol-3-phosphate acyltransferase
3. LysoPA(a-13:0/0:0) + Isohexadecanoyl-CoA => PA(a-13:0/i-16:0) + Coenzyme A; catalysed by 1-Acyl-sn-glycerol-3-phosphate acyltransferase epsilon
4. Cytidine triphosphate + PA(a-13:0/i-16:0) => Pyrophosphate + CDP-DG(a-13:0/i-16:0); catalysed by Phosphatidate cytidylyltransferase 2
5. CDP-DG(a-13:0/i-16:0) + Glycerol 3-phosphate => PGP(a-13:0/i-16:0) + Cytidine monophosphate; catalysed by CDP-diacylglycerol--glycerol-3-phosphate 3-phosphatidyltransferase, mitochondrial

Proteins
Glycerol-3-phosphate dehydrogenase [NAD(+)], cytoplasmic (Gpd1, P13707); Glycerol-3-phosphate dehydrogenase [NAD(+)], cytoplasmic (Gpd1, Q5DTS5); 1-Acyl-sn-glycerol-3-phosphate acyltransferase epsilon (Agpat5, Q9D1E8); 1-acyl-sn-glycerol-3-phosphate acyltransferase epsilon (Agpat5, Q8CGN6); Phosphatidate cytidylyltransferase 2 (Cds2, Q99L43); Phosphatidate cytidylyltransferase 2 (Cds2, Q6NSU1); CDP-diacylglycerol--glycerol-3-phosphate 3-phosphatidyltransferase, mitochondrial (Pgs1, Q8BHF7); CDP-diacylglycerol--glycerol-3-phosphate 3-phosphatidyltransferase, mitochondrial (Pgs1, Q8R4R7); Phosphatidylglycerophosphatase and protein-tyrosine phosphatase 1 (Ptpmt1, Q66GT5); Phosphatidylglycerophosphatase and protein-tyrosine phosphatase 1 (Ptpmt1, Q9D622); Glycerol-3-phosphate acyltransferase; Cardiolipin synthase

Genes in the diagram
Gpam, Crls1

Metabolites
Anteisotridecanoyl-CoA; CDP-DG(a-13:0/i-16:0); Coenzyme A; Cytidine monophosphate; Cytidine triphosphate; Dihydroxyacetone phosphate; Glycerol 3-phosphate; Hydrogen Ion; Isohexadecanoyl-CoA; LysoPA(a-13:0/0:0); NAD; NADH; PA(a-13:0/i-16:0); PG(16:0/16:0); PGP(a-13:0/i-16:0); Phosphate; Pyrophosphate; Water

References
PMID 3027100, PMID 3755721, PMID 3015943, PMID 1721057, PMID 16682971, PMID 16141072